One subsystem of 446.995 (emmamglass/PATHGENN), a genome-scale metabolic model of Legionella pneumophila: 3 reactions and 1 gene.
The model file names no subsystems; reactions are grouped by the subsystem or pathway that their identifiers have in BiGG, VMH, KEGG or MetaCyc, so a group may be only a fragment of its pathway.
Identifiers like lpn:lpg1353 are KEGG genes, often of other species, which seem to stand in for this genome's matching genes.

1. rxn07689, EC 2.3.1.16
   (+)-7-Isojasmonic acid CoA + Acetyl-CoA ⇌ 3-Oxo-OPC4-CoA + CoA  (cytosol)
   Genes: lpn:lpg1353

2. rxn07681, EC 2.3.1.16
   OPC6-CoA + Acetyl-CoA ⇌ 3-Oxo-OPC8-CoA + CoA  (cytosol)
   Genes: lpn:lpg1353

3. rxn07685, EC 2.3.1.16
   OPC4-CoA + Acetyl-CoA ⇌ 3-Oxo-OPC6-CoA + CoA  (cytosol)
   Genes: lpn:lpg1353

Subsystem: alpha-Linolenic acid metabolism